Faecalibacterium prausnitzii A2-165 (manuelgloeckler/ncmw): TIGRFAM
Organism: Faecalibacterium prausnitzii
6 reactions and 5 genes.

- H2O_H2O + 2 NAD+_C21H27N7O14P2 + L-Histidinol_C6H11N3O -> 3 H+ + 2 NADH_C21H29N7O14P2 + L-Histidine_C6H9N3O2 in the cytosol. histidinol dehydrogenase (EC 1.1.1.23), encoded by FAEPRAA2165_00487.
- Acetyl-CoA_C23H38N7O17P3S + D-Glucosamine 1-phosphate_C6H14NO8P -> H+ + Coenzyme A_C21H36N7O16P3S + N-Acetyl-D-glucosamine 1-phosphate_C8H14NO9P in the cytosol. glucosamine-1-phosphate N-acetyltransferase (EC 2.3.1.157), encoded by FAEPRAA2165_00662.
- H+ + UTP_C9H15N2O15P3 + N-Acetyl-D-glucosamine 1-phosphate_C8H14NO9P -> Diphosphate_H4O7P2 + UDP-N-acetyl-D-glucosamine_C17H27N3O17P2 in the cytosol. UDP-N-acetylglucosamine diphosphorylase (EC 2.7.7.23), encoded by FAEPRAA2165_00662.
- H+ + NADPH_C21H30N7O17P3 + 1-deoxy-D-xylulose 5-phosphate_C5H11O7P -> NADP+_C21H28N7O17P3 + 2-C-methyl-D-erythritol 4-phosphate_C5H13O7P in the cytosol. 1-deoxy-D-xylulose reductoisomerase (EC 1.1.1.267), encoded by FAEPRAA2165_02168.
- H+ + CTP_C9H16N3O14P3 + 2-C-methyl-D-erythritol 4-phosphate_C5H13O7P -> Diphosphate_H4O7P2 + 4-(cytidine 5'-diphospho)-2-C-methyl-D-erythritol_C14H25N3O14P2 in the cytosol. 2-C-methyl-D-erythritol 4-phosphate cytidylyltransferase (EC 2.7.7.60), encoded by FAEPRAA2165_01952.
- 2-phospho-4-(cytidine 5'-diphospho)-2-C-methyl-D-erythritol_C14H22N3O17P3 -> CMP_C9H14N3O8P + 2-C-methyl-D-erythritol 2,4-cyclodiphosphate_C5H12O9P2 in the cytosol. 2-C-methyl-D-erythritol 2,4-cyclodiphosphate synthase (EC 4.6.1.12), encoded by FAEPRAA2165_01953.

Genes: FAEPRAA2165_00487, FAEPRAA2165_00662, FAEPRAA2165_02168, FAEPRAA2165_01952, FAEPRAA2165_01953